One subsystem of ER (cumbof/muODE), a genome-scale metabolic model of an organism or community that the file does not name: 40 reactions and 11 genes.

reaction | equation | compartment | EC | gene rule | PMID
2-phospho-D-glycerate hydro-lyase (phosphoenolpyruvate-forming) | 2-Phospho-D-glycerate <=> H2O + Phosphoenolpyruvate | cytosol | 4.2.1.11 | CP001107_1_2499 | -
ATP:pyruvate 2-O-phosphotransferase | H+ + ADP + Phosphoenolpyruvate => Pyruvate + ATP | cytosol | 2.7.1.40 | CP001107_1_2815 | -
ATP:pyruvate,water phosphotransferase | H2O + Pyruvate + ATP => Phosphate + 3 H+ + AMP + Phosphoenolpyruvate | cytosol | 2.7.9.2 | - | -
GTP:pyruvate 2-O-phosphotransferase | H+ + Phosphoenolpyruvate + GDP => Pyruvate + GTP | cytosol | 2.7.1.40 | CP001107_1_2815 | -
CTP:pyruvate 2-O-phosphotransferase | H+ + Phosphoenolpyruvate + CDP => Pyruvate + CTP | cytosol | 2.7.1.40 | CP001107_1_2815 | -
CTP:D-fructose-6-phosphate 1-phosphotransferase | CTP + D-fructose-6-phosphate => H+ + CDP + D-fructose-1,6-bisphosphate | cytosol | 2.7.1.11 | CP001107_1_289 or CP001107_1_914 | -
D-Fructose-1,6-bisphosphate 1-phosphohydrolase | H2O + D-fructose-1,6-bisphosphate => Phosphate + D-fructose-6-phosphate | cytosol | 3.1.3.11 | CP001107_1_1270 or CP001107_1_787 | -
ATP:D-fructose-6-phosphate 1-phosphotransferase | ATP + D-fructose-6-phosphate => H+ + ADP + D-fructose-1,6-bisphosphate | cytosol | 2.7.1.11 | CP001107_1_289 or CP001107_1_914 | -
D-fructose-1,6-bisphosphate D-glyceraldehyde-3-phosphate-lyase (glycerone-phosphate-forming) | D-fructose-1,6-bisphosphate <=> Glycerone-phosphate + Glyceraldehyde3-phosphate | cytosol | 4.1.2.13 | CP001107_1_608 | -
D-glyceraldehyde-3-phosphate aldose-ketose-isomerase | Glyceraldehyde3-phosphate <=> Glycerone-phosphate | cytosol | 5.3.1.1 | CP001107_1_1332 | -
Sedoheptulose 1,7-bisphosphate D-glyceraldehyde-3-phosphate-lyase | Sedoheptulose 1,7-bisphosphate <=> Glycerone-phosphate + D-Erythrose4-phosphate | cytosol | 4.1.2.13 | CP001107_1_608 | -
D-Fructose 1-phosphate D-glyceraldehyde-3-phosphate-lyase | D-fructose-1-phosphate <=> Glycerone-phosphate + D-Glyceraldehyde | cytosol | 4.1.2.13 | CP001107_1_608 | -
beta-D-fructose-1,6-bisphosphate D-glyceraldehyde-3-phosphate-lyase (glycerone-phosphate-forming) | 1,6-di-O-phosphonato-beta-D-fructofuranose <=> Glycerone-phosphate + Glyceraldehyde3-phosphate | cytosol | 4.1.2.13 | CP001107_1_608 | -
D-Glyceraldehyde-3-phosphate:NAD+ oxidoreductase(phosphorylating) | Phosphate + NAD + Glyceraldehyde3-phosphate <=> H+ + NADH + 1,3-Bisphospho-D-glycerate | cytosol | 1.2.1.12 | CP001107_1_1330 | -
ATP:3-phospho-D-glycerate 1-phosphotransferase | ATP + 3-Phosphoglycerate <=> ADP + 1,3-Bisphospho-D-glycerate | cytosol | 2.7.2.3 | CP001107_1_1331 | -
3-phospho-D-glycerate 1,2-phosphomutase | H+ + 1,3-Bisphospho-D-glycerate => DPG | cytosol | 5.4.2.11 | - | -
2,3-bisphospho-D-glycerate 2-phosphohydrolase | H2O + DPG => Phosphate + 2 H+ + 3-Phosphoglycerate | cytosol | 5.4.2.11 | - | -
2-Phospho-D-glycerate 2,3-phosphomutase | 2-Phospho-D-glycerate <=> 3-Phosphoglycerate | cytosol | 5.4.2.12 | CP001107_1_1333 | -
UTP:D-fructose-6-phosphate 1-phosphotransferase | UTP + D-fructose-6-phosphate => H+ + UDP + D-fructose-1,6-bisphosphate | cytosol | 2.7.1.11 | CP001107_1_289 or CP001107_1_914 | -
ITP:D-fructose-6-phosphate 1-phosphotransferase | ITP + D-fructose-6-phosphate => H+ + IDP + D-fructose-1,6-bisphosphate | cytosol | 2.7.1.11 | CP001107_1_289 or CP001107_1_914 | -
ITP:pyruvate 2-O-phosphotransferase | H+ + Phosphoenolpyruvate + IDP => Pyruvate + ITP | cytosol | 2.7.1.40 | CP001107_1_2815 | -
ITP:Sedoheptulose 7-phosphate 1-phosphotransferase | ITP + Sedoheptulose7-phosphate => H+ + IDP + Sedoheptulose 1,7-bisphosphate | cytosol | 2.7.1.11 | CP001107_1_289 or CP001107_1_914 | -
ITP:D-Tagatose 6-phosphate 1-phosphotransferase | ITP + D-Tagatose 6-phosphate => H+ + IDP + D-Tagatose 1,6-biphosphate | cytosol | 2.7.1.11 | CP001107_1_289 or CP001107_1_914 | -
ITP:D-fructose-6-phosphate 1-phosphotransferase | ITP + 6-O-phosphonato-beta-D-fructofuranose => H+ + IDP + 1,6-di-O-phosphonato-beta-D-fructofuranose | cytosol | 2.7.1.11 | CP001107_1_289 or CP001107_1_914 | -
beta-D-Fructose 1,6-bisphosphate 1-phosphohydrolase | H2O + 1,6-di-O-phosphonato-beta-D-fructofuranose => Phosphate + 6-O-phosphonato-beta-D-fructofuranose | cytosol | 3.1.3.11 | CP001107_1_1270 or CP001107_1_787 | -
CTP:D-fructose-6-phosphate 1-phosphotransferase | CTP + 6-O-phosphonato-beta-D-fructofuranose => H+ + CDP + 1,6-di-O-phosphonato-beta-D-fructofuranose | cytosol | 2.7.1.11 | CP001107_1_289 or CP001107_1_914 | -
Fructose-bisphosphatase | H2O + 1,6-di-O-phosphonato-beta-D-fructofuranose => Phosphate + D-fructose-6-phosphate | cytosol | 3.1.3.11 | CP001107_1_1270 or CP001107_1_787 | -
UTP:D-fructose-6-phosphate 1-phosphotransferase | UTP + 6-O-phosphonato-beta-D-fructofuranose => H+ + UDP + 1,6-di-O-phosphonato-beta-D-fructofuranose | cytosol | 2.7.1.11 | CP001107_1_289 or CP001107_1_914 | -
ATP:D-fructose-6-phosphate 1-phosphotransferase | ATP + 6-O-phosphonato-beta-D-fructofuranose => H+ + ADP + 1,6-di-O-phosphonato-beta-D-fructofuranose | cytosol | 2.7.1.11 | CP001107_1_289 or CP001107_1_914 | -
CTP:Sedoheptulose 7-phosphate 1-phosphotransferase | CTP + Sedoheptulose7-phosphate => H+ + CDP + Sedoheptulose 1,7-bisphosphate | cytosol | 2.7.1.11 | CP001107_1_289 or CP001107_1_914 | -
CTP:D-Tagatose 6-phosphate 1-phosphotransferase | CTP + D-Tagatose 6-phosphate => H+ + CDP + D-Tagatose 1,6-biphosphate | cytosol | 2.7.1.11 | CP001107_1_289 or CP001107_1_914 | -
UTP:pyruvate 2-O-phosphotransferase | H+ + UDP + Phosphoenolpyruvate => Pyruvate + UTP | cytosol | 2.7.1.40 | CP001107_1_2815 | -
UTP:Sedoheptulose 7-phosphate 1-phosphotransferase | UTP + Sedoheptulose7-phosphate => H+ + UDP + Sedoheptulose 1,7-bisphosphate | cytosol | 2.7.1.11 | CP001107_1_289 or CP001107_1_914 | -
UTP:D-Tagatose 6-phosphate 1-phosphotransferase | UTP + D-Tagatose 6-phosphate => H+ + UDP + D-Tagatose 1,6-biphosphate | cytosol | 2.7.1.11 | CP001107_1_289 or CP001107_1_914 | -
dATP:pyruvate 2-O-phosphotransferase | H+ + Phosphoenolpyruvate + dADP => Pyruvate + dATP | cytosol | 2.7.1.40 | CP001107_1_2815 | -
dGTP:pyruvate 2-O-phosphotransferase | H+ + Phosphoenolpyruvate + dGDP => Pyruvate + dGTP | cytosol | 2.7.1.40 | CP001107_1_2815 | -
NTP:pyruvate O2-phosphotransferase | H+ + Phosphoenolpyruvate + NDP => Pyruvate + NTP | cytosol | 2.7.1.40 | CP001107_1_2815 | -
ATP:Sedoheptulose 7-phosphate 1-phosphotransferase | ATP + Sedoheptulose7-phosphate => H+ + ADP + Sedoheptulose 1,7-bisphosphate | cytosol | 2.7.1.11 | CP001107_1_289 or CP001107_1_914 | -
ATP:D-tagatose-6-phosphate 1-phosphotransferase | ATP + D-Tagatose 6-phosphate => H+ + ADP + D-Tagatose 1,6-biphosphate | cytosol | 2.7.1.11 | CP001107_1_289 or CP001107_1_914 | -
3-Phospho-D-erythronate hydro-lyase | 3-Phospho-D-erythronate <=> H2O + Phosphoenol-4-deoxy-3-tetrulosonate | cytosol | 4.2.1.11 | CP001107_1_2499 | -

Subsystem: glycolysis II (from fructose 6-phosphate)